One subsystem of 2014_08_21_two_models (marichards/methanococcus), a genome-scale metabolic model of an organism or community that the file does not name: 3 reactions.
The model file names no subsystems; reactions are grouped by the subsystem or pathway that their identifiers have in BiGG, VMH, KEGG or MetaCyc, so a group may be only a fragment of its pathway.

reaction | equation | compartment | EC | gene rule | PMID
UDP-N-acetylmuramate:L-alanine ligase (ADP-forming) | L-Alanine + ATP + UDP-MurNAc → H + Phosphate + ADP + UDP-N-acetylmuramoyl-L-alanine | cytosol | 6.3.2.8 | - | -
UDP-N-acetylmuramoyl-L-alanine:D-glutamate ligase(ADP-forming) | ATP + UDP-N-acetylmuramoyl-L-alanine + D-Glutamate → H + Phosphate + ADP + UDP-N-acetylmuramoyl-L-alanyl-D-glutamate | cytosol | 6.3.2.9 | - | -
L-Glutamate racemase | L-Glutamate → D-Glutamate | cytosol | 5.1.1.3 | - | -

Subsystem: D-Glutamine and D-glutamate metabolism